One subsystem of Lactobacillus acidipiscis DSM 15836 (Tjmoutinho/Lactobacillus), a genome-scale metabolic model of Ligilactobacillus acidipiscis DSM 15836: 3 reactions and 4 genes.
The model file names no subsystems; reactions are grouped by the subsystem or pathway that their identifiers have in BiGG, VMH, KEGG or MetaCyc, so a group may be only a fragment of its pathway.

1. ATP:acetate phosphotransferase, EC 2.7.2.1, 2.7.2.15
   ATP + Acetate <-> ADP + Acetylphosphate  (cytosol)
   Genes: 1423716_._3_._peg_._1518 or 1423716_._3_._peg_._1863

2. acetyl-CoA:phosphate acetyltransferase, EC 2.3.1.8
   Phosphate + Acetyl-CoA <-> CoA + Acetylphosphate  (cytosol)
   Genes: 1423716_._3_._peg_._1923

3. L-arginine:taurine amidinotransferase, EC 2.1.4.1
   L-Arginine + Taurine <-> Ornithine + Taurocyamine  (cytosol)
   Genes: 1423716_._3_._peg_._871

Subsystem: Taurine and hypotaurine metabolism